Cardiolipin Biosynthesis CL(i-12:0/i-17:0/a-25:0/i-17:0)[rac] (SMP0521473)

Organism: Mus musculus
Category: Metabolite Pathway / Metabolic

Description
Cardiolipin (CL) is an important component of the inner mitochondrial membrane where it constitutes about 20% of the total lipid composition. It is essential for the optimal function of numerous enzymes that are involved in mitochondrial energy metabolism (Wikipedia). Cardiolipin biosynthesis occurs mainly in the mitochondria, but there also exists an alternative synthesis route for CDP-diacylglycerol that takes place in the endoplasmic reticulum. This second route may supplement this pathway. All membrane-localized enzymes are coloured dark green in the image. First, dihydroxyacetone phosphate (or glycerone phosphate) from glycolysis is used by the cytosolic enzyme glycerol-3-phosphate dehydrogenase [NAD(+)] to synthesize sn-glycerol 3-phosphate. Second, the mitochondrial outer membrane enzyme glycerol-3-phosphate acyltransferase esterifies an acyl-group to the sn-1 position of sn-glycerol 3-phosphate to form 1-acyl-sn-glycerol 3-phosphate (lysophosphatidic acid or LPA). Third, the enzyme 1-acyl-sn-glycerol-3-phosphate acyltransferase converts LPA into phosphatidic acid (PA or 1,2-diacyl-sn-glycerol 3-phosphate) by esterifying an acyl-group to the sn-2 position of the glycerol backbone. PA is then transferred to the inner mitochondrial membrane to continue cardiolipin synthesis. Fourth, magnesium-dependent phosphatidate cytidylyltransferase catalyzes the conversion of PA into CDP-diacylglycerol. Fifth, CDP-diacylglycerol--glycerol-3-phosphate 3-phosphatidyltransferase synthesizes phosphatidylglycerophosphate (PGP). Sixth, phosphatidylglycerophosphatase and protein-tyrosine phosphatase dephosphorylates PGP to form phosphatidylglycerol (PG). Last, cardiolipin synthase catalyzes the synthesis of cardiolipin by transferring a phosphatidyl group from a second CDP-diacylglycerol to PG. It requires a divalent metal cation cofactor.

Proteins
Glycerol-3-phosphate dehydrogenase [NAD(+)], cytoplasmic (Gpd1, P13707); 1-Acyl-sn-glycerol-3-phosphate acyltransferase epsilon (Agpat5, Q9D1E8); Phosphatidate cytidylyltransferase 2 (Cds2, Q99L43); CDP-diacylglycerol--glycerol-3-phosphate 3-phosphatidyltransferase, mitochondrial (Pgs1, Q8BHF7); Phosphatidylglycerophosphatase and protein-tyrosine phosphatase 1 (Ptpmt1, Q66GT5)

Metabolites
CDP-DG(a-25:0/i-17:0); CDP-DG(i-12:0/i-17:0); Cytidine monophosphate; Cytidine triphosphate; Dihydroxyacetone phosphate; Glycerol 3-phosphate; Isododecanoyl-CoA; Isoheptadecanoyl-CoA; LysoPA(i-12:0/0:0); NAD; NADH; PA(i-12:0/i-17:0); PG(16:0/16:0); PGP(i-12:0/i-17:0)

Reactions among these elements
1. Dihydroxyacetone phosphate + NADH => Glycerol 3-phosphate + NAD; catalysed by Glycerol-3-phosphate dehydrogenase [NAD(+)], cytoplasmic (Gpd1)
2. Isododecanoyl-CoA + Glycerol 3-phosphate => Coenzyme A + LysoPA(i-12:0/0:0); catalysed by Glycerol-3-phosphate acyltransferase
3. LysoPA(i-12:0/0:0) + Isoheptadecanoyl-CoA => PA(i-12:0/i-17:0) + Coenzyme A; catalysed by 1-Acyl-sn-glycerol-3-phosphate acyltransferase epsilon
4. Cytidine triphosphate + PA(i-12:0/i-17:0) => Pyrophosphate + CDP-DG(i-12:0/i-17:0); catalysed by Phosphatidate cytidylyltransferase 2
5. CDP-DG(i-12:0/i-17:0) + Glycerol 3-phosphate => PGP(i-12:0/i-17:0) + Cytidine monophosphate; catalysed by CDP-diacylglycerol--glycerol-3-phosphate 3-phosphatidyltransferase, mitochondrial

References
PMID 3027100, PMID 3755721, PMID 3015943, PMID 1721057, PMID 16682971, PMID 16141072